Pathway: Homologous recombination - Brachyspira pilosicoli B2904
KEGG pathway bpj03440
Organism: Brachyspira pilosicoli B2904 (Prokaryotes > Bacteria > Spirochaetota > Brachyspira)
Genes are placed on KEGG's reference pathway by orthology. The organism may not use every step.
Class: Genetic Information Processing > Replication and repair

Homologous recombination (HR) is essential for the accurate repair of DNA double-strand breaks (DSBs), potentially lethal lesions. HR takes place in the late S-G2 phase of the cell cycle and involves the generation of a single-stranded region of DNA, followed by strand invasion, formation of a Holliday junction, DNA synthesis using the intact strand as a template, branch migration and resolution. It is investigated that RecA/Rad51 family proteins play a central role. The breast cancer susceptibility protein Brca2 and the RecQ helicase BLM (Bloom syndrome mutated) are tumor suppressors that maintain genome integrity, at least in part, through HR.

Genes:
recJ (B2904_orf2223): single-stranded-DNA-specific exonuclease [K07462; EC 3.1.-.-]
B2904_orf1886: single-strand binding protein [K03111]
B2904_orf1982: single-strand binding protein [K03111]
ssb (B2904_orf407): single-strand-binding protein [K03111]
recF (B2904_orf1933): DNA replication and repair protein RecF [K03629]
B2904_orf1119: DNA repair protein RecO [K03584]
recR (B2904_orf1638): recombination protein RecR [K06187]
recA (B2904_orf2010): recA protein [K03553]
B2904_orf1233: DNA polymerase I [K02335; EC 2.7.7.7]
ruvA (B2904_orf2056): Holliday junction DNA helicase RuvA [K03550]
ruvB (B2904_orf513): Holliday junction DNA helicase RuvB [K03551; EC 5.6.2.4]
B2904_orf2661: crossover junction endodeoxyribonuclease RuvC [K01159; EC 3.1.21.10]
recG (B2904_orf409): ATP-dependent DNA helicase RecG [K03655; EC 5.6.2.4]
B2904_orf1052: DNA polymerase III, alpha subunit [K02337; EC 2.7.7.7]
B2904_orf1891: DNA polymerase III subunit beta [K02338; EC 2.7.7.7]
dnaX (B2904_orf362): DNA polymerase III subunits gamma and tau [K02343; EC 2.7.7.7]
holA (B2904_orf2231): DNA polymerase III subunit delta [K02340; EC 2.7.7.7]
priA (B2904_orf548): primosomal protein N [K04066; EC 5.6.2.4]
